One subsystem of EMBL GEMs Acidipropionibacterium acidipropionici CGMCC 1 2230, a genome-scale metabolic model of Acidipropionibacterium acidipropionici CGMCC 1 2230: 11 reactions and 13 genes.
The model file names no subsystems; reactions are grouped by the subsystem or pathway that their identifiers have in BiGG, VMH, KEGG or MetaCyc, so a group may be only a fragment of its pathway.

reaction | equation | compartment | EC | gene rule | PMID
2-dehydro-3-deoxy-phosphogluconate aldolase | 2-Dehydro-3-deoxy-D-gluconate 6-phosphate -> Glyceraldehyde 3-phosphate + Pyruvate | cytosol | 4.1.2.55 | WP_081583454.1 | -
Transaldolase | Glyceraldehyde 3-phosphate + Sedoheptulose 7-phosphate <-> D-Erythrose 4-phosphate + D-Fructose 6-phosphate | cytosol | 2.2.1.2 | tal [WP_015072044_1] | -
Sedoheptulose 1,7-bisphosphate D-glyceraldehyde-3-phosphate-lyase | Sedoheptulose 1,7-bisphosphate <-> Dihydroxyacetone phosphate + D-Erythrose 4-phosphate | cytosol | 4.1.2.13 | ASQ49_RS01150 [WP_027588488_1] | -
Transketolase | D-Erythrose 4-phosphate + D-Xylulose 5-phosphate <-> D-Fructose 6-phosphate + Glyceraldehyde 3-phosphate | cytosol | 2.2.1.1 | tkt [WP_036937462_1] | -
Transketolase | Alpha-D-Ribose 5-phosphate + D-Xylulose 5-phosphate <-> Glyceraldehyde 3-phosphate + Sedoheptulose 7-phosphate | cytosol | 2.2.1.1 | tkt [WP_036937462_1] | -
Phosphofructokinase (s7p) | ATP + Sedoheptulose 7-phosphate -> ADP + H+ + Sedoheptulose 1,7-bisphosphate | cytosol | 2.7.1.11 | ASQ49_RS03935 [WP_015068994_1] or ASQ49_RS05640 [WP_028700433_1] | -
Glucose 6-phosphate dehydrogenase | D-Glucose 6-phosphate + NADP+ <-> 6-phospho-D-glucono-1,5-lactone + H+ + NADPH | cytosol | 1.1.1.49 | zwf [WP_015070949_1] | -
6-phosphogluconolactonase | 6-phospho-D-glucono-1,5-lactone + H2O -> 6-Phospho-D-gluconate + H+ | cytosol | 3.1.1.31 | pgl [WP_028701086_1] | -
Phosphogluconate dehydrogenase | 6-Phospho-D-gluconate + NADP+ -> CO2 + NADPH + D-Ribulose 5-phosphate | cytosol | 1.1.1.44 | gnd [WP_015069991_1] or gndA [WP_028701101_1] | -
Ribulose 5-phosphate 3-epimerase | D-Ribulose 5-phosphate <-> D-Xylulose 5-phosphate | cytosol | 5.1.3.1 | rpe [WP_028700991_1] | -
Ribose-5-phosphate isomerase | Alpha-D-Ribose 5-phosphate <-> D-Ribulose 5-phosphate | cytosol | 5.3.1.6 | ASQ49_RS15485 [WP_015069875_1] or ASQ49_RS10475 [WP_015070986_1] | -

Subsystem: Pentose phosphate pathway